AGORA2 Acinetobacter baumannii NIPH 70: Others
Organism: Acinetobacter baumannii NIPH 70
4 reactions and 8 genes.

- Malonate + H+ → Acetate + CO2 in the cytosol. Malonate decarboxylase (EC 4.1.1.89), encoded by unknown gene and F915_RS16215 and F915_RS16225 and unknown gene and F915_RS16210 and F915_RS16205 and unknown gene.
- NADP+ + Protein dithiol ⇌ H+ + NADPH + Protein disulfide in the cytosol. NADPH protein-disulfide oxidoreductase, encoded by F915_RS06535.
- Ubiquinone-8 + Tricarballylate → cis-Aconitate + Ubiquinol-8 in the cytosol. Tricarballylate oxidase, encoded by F915_RS19955 and F915_RS19950.
- H2O + Peptide-L-methionine + Oxidized thioredoxin ⇌ Peptide-L-methionine (R)-S-oxide + Reduced thioredoxin in the cytosol. Peptide-methionine thioredoxin-disulfide S-oxidoreductase, encoded by F915_RS16000.